Arginine and proline metabolism in [Clostridium] sp. CAG:349 (metagenomic species pangenome msp_0854)
Subsystem of Gut microbiome atlas model msp_0854, a genome-scale metabolic model of [Clostridium] sp. CAG:349 (metagenomic species pangenome msp_0854). It holds 16 reactions.
The model file names no subsystems; reactions are grouped by the subsystem or pathway that their identifiers have in BiGG, VMH, KEGG or MetaCyc, so a group may be only a fragment of its pathway.

- L-Arginine + H+ → CO2 + Agmatine in the cytosol. L-Arginine carboxy-lyase (EC 4.1.1.19), no gene assigned.
- 2-Oxoglutarate + N-Acetylornithine ⇌ L-Glutamate + 2-Acetamido-5-oxopentanoate in the cytosol. N2-Acetyl-L-ornithine:2-oxoglutarate aminotransferase (EC 2.6.1.11), no gene assigned.
- ATP + L-Glutamate + H+ ⇌ ADP + L-Glutamyl 5-phosphate in the cytosol. ATP:L-glutamate 5-phosphotransferase (EC 2.7.2.11), no gene assigned.
- NADP + Phosphate + L-Glutamate5-semialdehyde ⇌ NADPH + L-Glutamyl 5-phosphate in the cytosol. L-Glutamate-5-semialdehyde:NADP+ 5-oxidoreductase (phosphorylationg) (EC 1.2.1.41), no gene assigned.
- L-Glutamate + N-Acetylornithine ⇌ Ornithine + N-Acetyl-L-glutamate in the cytosol. N2-Acetyl-L-ornithine:L-glutamate N-acetyltransferase (EC 2.3.1.35), no gene assigned.
- Ornithine + H+ → CO2 + Putrescine in the cytosol. L-Ornithine carboxy-lyase (EC 4.1.1.17), no gene assigned.
- Acetyl-CoA + Putrescine → CoA + H+ + N-Acetylputrescine in the cytosol. Acetyl-CoA:alkane-alpha,omega-diamine N-acetyltransferase (EC 2.3.1.57), no gene assigned.
- Ornithine → NH3 + H+ + L-Proline in the cytosol. L-Ornithine ammonia-lyase(cyclizing) (EC 4.3.1.12), no gene assigned.
- NAD + L-Proline ⇌ NADH + H+ + 1-Pyrroline-5-carboxylate in the cytosol. L-Proline:NAD+ 5-oxidoreductase (EC 1.5.1.2), no gene assigned.
- NADP + L-Proline ⇌ NADPH + H+ + 1-Pyrroline-5-carboxylate in the cytosol. L-Proline:NADP+ 5-oxidoreductase (EC 1.5.1.2), no gene assigned.
- Ornithine + Carbamoylphosphate → Phosphate + 2 H+ + Citrulline in the cytosol. Carbamoyl-phosphate:L-ornithine carbamoyltransferase (EC 2.1.3.3), no gene assigned.
- 3 NADPH + 4 O2 + 2 L-Arginine + 3 H+ ⇌ 4 H2O + 3 NADP + 2 Citrulline + 2 NO in the cytosol. L-Arginine,NADPH:oxygen oxidoreductase (nitric-oxide-forming) (EC 1.14.13.39), no gene assigned.
- ATP + H+ + N-Acetyl-L-glutamate ⇌ ADP + n-acetylglutamyl-phosphate in the cytosol. ATP:N-acetyl-L-glutamate 5-phosphotransferase (EC 2.7.2.8), no gene assigned.
- NADP + Phosphate + 2-Acetamido-5-oxopentanoate ⇌ NADPH + n-acetylglutamyl-phosphate in the cytosol. N-Acetyl-L-glutamate-5-semialdehyde:NADP+ 5-oxidoreductase (EC 1.2.1.38), no gene assigned.
- NAD + trans-4-Hydroxy-L-proline ⇌ NADH + H+ + 3-Hydroxy-L-1-pyrroline-5-carboxylate in the cytosol. trans-4-Hydroxy-L-proline:NAD+ 5-oxidoreductase (EC 1.5.1.2, 1.5.1.12), no gene assigned.
- NADP + trans-4-Hydroxy-L-proline ⇌ NADPH + H+ + 3-Hydroxy-L-1-pyrroline-5-carboxylate in the cytosol. trans-4-Hydroxy-L-proline:NADP+ 5-oxidoreductase (EC 1.5.1.2, 1.5.1.12), no gene assigned.